Pentose and glucuronate interconversions in Staphylococcus aureus M0173
Subsystem of AGORA2 Staphylococcus aureus M0173, a genome-scale metabolic model of Staphylococcus aureus M0173, version 2.01. It holds 3 reactions and 3 genes.

- L-arabinitol + NADP+ <-> L-arabinose + H+ + NADPH in the cytosol. L-arabinitol:NADP oxidoreductase (EC 1.1.1.21), encoded by SWU_RS11765 or SWU_RS16810.
- L-Ribulose 5-phosphate <-> L-Xylulose 5-phosphate in the cytosol. L-ribulose-5-phosphate 3-epimerase (EC 5.1.3.22, 5.-.-.-), encoded by 1157013.3.2013_38.peg.
- H2O + 2 NAD+ + UDPglucose <-> 3 H+ + 2 NADH + UDP-D-glucuronate in the cytosol. UDPglucoseNAD+ oxidoreductase (EC 1.1.1.22), no gene assigned.